One subsystem of Lreu_LTH5448 (Lactobacillus_reuteri_MM41A_GEM), a genome-scale metabolic model of Limosilactobacillus reuteri: 85 reactions and 35 genes.
The model file names no subsystems; reactions are grouped by the subsystem or pathway that their identifiers have in BiGG, VMH, KEGG or MetaCyc, so a group may be only a fragment of its pathway.

1. 3-oxoacyl-[acyl-carrier-protein] reductase (n-C12:1), EC 1.1.1.100
   3-oxo-cis-dodec-5-enoyl-[acyl-carrier protein] + H+ + NADPH => (R)-3-hydroxy-cis-dodec-5-enoyl-[acyl-carrier protein] + NADP+  (cytosol)
   Genes: HN00_RS04760
   MetaNetX MNXR94943

2. 3-hydroxyacyl-[acyl-carrier-protein] dehydratase (n-C12:1), EC 4.2.1.61
   (R)-3-hydroxy-cis-dodec-5-enoyl-[acyl-carrier protein] => H2O + Trans-3-cis-5-dodecenoyl-[acyl-carrier protein]  (cytosol)
   Genes: b0954_missing or HN00_RS04745
   MetaNetX MNXR94878

3. Enoyl-[acyl-carrier-protein] reductase (NADH) (n-C12:1), EC 1.3.1.9
   H+ + NADH + Trans-3-cis-5-dodecenoyl-[acyl-carrier protein] => Cis-dodec-5-enoyl-[acyl-carrier protein] (n-C12:1) + NAD+  (cytosol)
   Genes: HN00_RS04725
   MetaNetX MNXR97849

4. Enoyl-[acyl-carrier-protein] reductase (NADPH) (n-C12:1), EC 1.3.1.10
   H+ + NADPH + Trans-3-cis-5-dodecenoyl-[acyl-carrier protein] => Cis-dodec-5-enoyl-[acyl-carrier protein] (n-C12:1) + NADP+  (cytosol)
   Genes: HN00_RS04725
   MetaNetX MNXR97850

5. 3-oxoacyl-[acyl-carrier-protein] reductase (n-C14:1), EC 1.1.1.100
   3-oxo-cis-myristol-7-eoyl-[acyl-carrier protein] + H+ + NADPH => (R)-3-hydroxy-cis-myristol-7-eoyl-[acyl-carrier protein] + NADP+  (cytosol)
   Genes: HN00_RS04760
   MetaNetX MNXR94945

6. 3-hydroxyacyl-[acyl-carrier-protein] dehydratase (n-C14:1), EC 4.2.1.61
   (R)-3-hydroxy-cis-myristol-7-eoyl-[acyl-carrier protein] => H2O + Trans-3-cis-7-myristoleoyl-[acyl-carrier protein]  (cytosol)
   Genes: b0954_missing or HN00_RS04745
   MetaNetX MNXR94880

7. Enoyl-[acyl-carrier-protein] reductase (NADH) (n-C14:1), EC 1.3.1.9
   H+ + NADH + Trans-3-cis-7-myristoleoyl-[acyl-carrier protein] => NAD+ + Cis-tetradec-7-enoyl-[acyl-carrier protein] (n-C14:1)  (cytosol)
   Genes: HN00_RS04725
   MetaNetX MNXR97853

8. fatty-acyl-ACP hydrolase, EC 3.1.2.14
   H2O + Cis-tetradec-7-enoyl-[acyl-carrier protein] (n-C14:1) <=> Acyl carrier protein + H+ + tetradecenoate (n-C14:1)  (cytosol)
   Genes: HN00_RS00930

9. fatty-acyl-ACP hydrolase, EC 3.1.2.21
   Dodecanoyl-ACP (n-C12:0ACP) + H2O <=> Acyl carrier protein + Dodecanoate + H+  (cytosol)
   Genes: HN00_RS00930

10. fatty-acyl-ACP hydrolase, EC 3.1.2.14
   H2O + Myristoyl-ACP (n-C14:0ACP) <=> Acyl carrier protein + H+ + tetradecanoate  (cytosol)
   Genes: HN00_RS00930

11. fatty-acyl-ACP hydrolase, EC 3.1.2.14
   H2O + Palmitoyl-ACP (n-C16:0ACP) <=> Acyl carrier protein + H+ + Hexadecanoate (n-C16:0)  (cytosol)
   Genes: HN00_RS00930

12. fatty-acyl-ACP hydrolase, EC 3.1.2.14
   H2O + Hexadecanoyl acyl carrier protein <=> Acyl carrier protein + H+ + hexadecenoate (n-C16:1)  (cytosol)
   Genes: HN00_RS00930

13. Enoyl-[acyl-carrier-protein] reductase (NADPH) (n-C14:1), EC 1.3.1.10
   H+ + NADPH + Trans-3-cis-7-myristoleoyl-[acyl-carrier protein] => NADP+ + Cis-tetradec-7-enoyl-[acyl-carrier protein] (n-C14:1)  (cytosol)
   Genes: HN00_RS04725
   MetaNetX MNXR97854

14. 3-oxoacyl-[acyl-carrier-protein] reductase (n-C16:1), EC 1.1.1.100
   3-oxo-cis-palm-9-eoyl-[acyl-carrier protein] + H+ + NADPH => (R)-3-hydroxy-cis-palm-9-eoyl-[acyl-carrier protein] + NADP+  (cytosol)
   Genes: HN00_RS04760
   MetaNetX MNXR94947

15. 3-hydroxyacyl-[acyl-carrier-protein] dehydratase (n-C16:1), EC 4.2.1.61
   (R)-3-hydroxy-cis-palm-9-eoyl-[acyl-carrier protein] => H2O + Trans-3-cis-9-palmitoleoyl-[acyl-carrier protein]  (cytosol)
   Genes: b0954_missing or HN00_RS04745
   MetaNetX MNXR94882

16. Enoyl-[acyl-carrier-protein] reductase (NADH) (n-C16:1), EC 1.3.1.9
   H+ + NADH + Trans-3-cis-9-palmitoleoyl-[acyl-carrier protein] => Hexadecanoyl acyl carrier protein + NAD+  (cytosol)
   Genes: HN00_RS04725
   MetaNetX MNXR97857

17. 3-oxoacyl-[acyl-carrier-protein] synthase (n-C18:1), EC 2.3.1.179
   H+ + Hexadecanoyl acyl carrier protein + Malonyl acyl carrier protein => 3-oxo-cis-vacc-11-enoyl-[acyl-carrier protein] + Acyl carrier protein + CO2  (cytosol)
   Genes: HN00_RS04755
   MetaNetX MNXR94962

18. 3-oxoacyl-[acyl-carrier-protein] reductase (n-C18:1), EC 1.1.1.100
   3-oxo-cis-vacc-11-enoyl-[acyl-carrier protein] + H+ + NADPH => (R)-3-hydroxy-cis-vacc-11-enoyl-[acyl-carrier protein] + NADP+  (cytosol)
   Genes: HN00_RS04760
   MetaNetX MNXR94949

19. 3-hydroxyacyl-[acyl-carrier-protein] dehydratase (n-C18:1), EC 4.2.1.61
   (R)-3-hydroxy-cis-vacc-11-enoyl-[acyl-carrier protein] => H2O + Trans-3-cis-11-vacceoyl-[acyl-carrier protein]  (cytosol)
   Genes: b0954_missing or HN00_RS04745
   MetaNetX MNXR94884

20. Enoyl-[acyl-carrier-protein] reductase (NADH) (n-C18:1), EC 1.3.1.9
   H+ + NADH + Trans-3-cis-11-vacceoyl-[acyl-carrier protein] => NAD+ + Cis Octadec 2 enoyl acyl carrier protein  (cytosol)
   Genes: HN00_RS04725
   MetaNetX MNXR97861

21. Enoyl-[acyl-carrier-protein] reductase (NADPH) (n-C18:1), EC 1.3.1.10
   H+ + NADPH + Trans-3-cis-11-vacceoyl-[acyl-carrier protein] => NADP+ + Cis Octadec 2 enoyl acyl carrier protein  (cytosol)
   Genes: HN00_RS04725
   MetaNetX MNXR97862

22. Enoyl-[acyl-carrier-protein] reductase (NADPH) (n-C16:1), EC 1.3.1.10
   H+ + NADPH + Trans-3-cis-9-palmitoleoyl-[acyl-carrier protein] => Hexadecanoyl acyl carrier protein + NADP+  (cytosol)
   Genes: HN00_RS04725
   MetaNetX MNXR97858

23. 3-oxoacyl-[acyl-carrier-protein] reductase (n-C4:0), EC 1.1.1.100
   Acetoacetyl acyl carrier protein + H+ + NADPH <=> (3R)-3-Hydroxyacyl-[acyl-carrier protein] + NADP+  (cytosol)
   Genes: HN00_RS04760
   MetaNetX MNXR94950

24. 3-hydroxyacyl-[acyl-carrier-protein] dehydratase (n-C4:0), EC 4.2.1.58
   (3R)-3-Hydroxyacyl-[acyl-carrier protein] => But 2 enoyl acyl carrier protein + H2O  (cytosol)
   Genes: b0954_missing or HN00_RS04745
   MetaNetX MNXR94885

25. Enoyl-[acyl-carrier-protein] reductase (NADH) (n-C4:0), EC 2.3.1.-
   But 2 enoyl acyl carrier protein + H+ + NADH => Butyryl acyl carrier protein + NAD+  (cytosol)
   Genes: HN00_RS04725
   MetaNetX MNXR97863

26. 3-oxoacyl-[acyl-carrier-protein] synthase (n-C6:0), EC 2.3.1.86
   Butyryl acyl carrier protein + H+ + Malonyl acyl carrier protein => 3-Oxohexanoyl-[acyl-carrier protein] + Acyl carrier protein + CO2  (cytosol)
   Genes: HN00_RS04755 or b2323_missing
   MetaNetX MNXR94963

27. 3-oxoacyl-[acyl-carrier-protein] reductase (n-C6:0), EC 1.1.1.100, 2.3.1.-, 2.3.1.85, 2.3.1.86
   3-Oxohexanoyl-[acyl-carrier protein] + H+ + NADPH <=> (R)-3-Hydroxyhexanoyl-[acyl-carrier protein] + NADP+  (cytosol)
   Genes: HN00_RS04760
   KEGG R04953; MetaNetX MNXR94952

28. 3-hydroxyacyl-[acyl-carrier-protein] dehydratase (n-C6:0), EC 2.3.1.-, 2.3.1.85, 2.3.1.86, 4.2.1.58, 4.2.1.59
   (R)-3-Hydroxyhexanoyl-[acyl-carrier protein] => H2O + Trans-Hex-2-enoyl-[acyl-carrier protein]  (cytosol)
   Genes: b0954_missing or HN00_RS04745
   KEGG R04954; MetaNetX MNXR94887

29. Enoyl-[acyl-carrier-protein] reductase (NADH) (n-C6:0), EC 2.3.1.-
   H+ + NADH + Trans-Hex-2-enoyl-[acyl-carrier protein] => Hexanoyl acyl carrier protein + NAD+  (cytosol)
   Genes: HN00_RS04725
   MetaNetX MNXR97865

30. 3-oxoacyl-[acyl-carrier-protein] synthase (n-C8:0), EC 2.3.1.86
   H+ + Hexanoyl acyl carrier protein + Malonyl acyl carrier protein => 3-Oxooctanoyl-[acyl-carrier protein] + Acyl carrier protein + CO2  (cytosol)
   Genes: b2323_missing or HN00_RS04755
   MetaNetX MNXR94964

31. 3-oxoacyl-[acyl-carrier-protein] reductase (n-C8:0), EC 1.1.1.100, 2.3.1.-, 2.3.1.85, 2.3.1.86
   3-Oxooctanoyl-[acyl-carrier protein] + H+ + NADPH <=> (R)-3-Hydroxyoctanoyl-[acyl-carrier protein] + NADP+  (cytosol)
   Genes: HN00_RS04760
   KEGG R04536; MetaNetX MNXR94953

32. 3-hydroxyacyl-[acyl-carrier-protein] dehydratase (n-C8:0), EC 2.3.1.-, 2.3.1.85, 2.3.1.86, 4.2.1.58, 4.2.1.59, 4.2.1.61
   (R)-3-Hydroxyoctanoyl-[acyl-carrier protein] => H2O + Trans-Oct-2-enoyl-[acyl-carrier protein]  (cytosol)
   Genes: b0954_missing or HN00_RS04745
   KEGG R04537; MetaNetX MNXR94888

33. Enoyl-[acyl-carrier-protein] reductase (NADH) (n-C8:0), EC 2.3.1.-
   H+ + NADH + Trans-Oct-2-enoyl-[acyl-carrier protein] => NAD+ + Octanoyl acyl carrier protein  (cytosol)
   Genes: HN00_RS04725
   MetaNetX MNXR97867

34. 3-oxoacyl-[acyl-carrier-protein] synthase (n-C10:0), EC 2.3.1.86
   H+ + Malonyl acyl carrier protein + Octanoyl acyl carrier protein => 3-Oxodecanoyl-[acyl-carrier protein] + Acyl carrier protein + CO2  (cytosol)
   Genes: b2323_missing or HN00_RS04755
   MetaNetX MNXR94954

35. 3-oxoacyl-[acyl-carrier-protein] reductase (n-C10:0), EC 1.1.1.100, 2.3.1.-, 2.3.1.85, 2.3.1.86
   3-Oxodecanoyl-[acyl-carrier protein] + H+ + NADPH <=> (R)-3-Hydroxydecanoyl-[acyl-carrier protein] + NADP+  (cytosol)
   Genes: HN00_RS04760
   KEGG R04534; MetaNetX MNXR94941

36. 3-hydroxyacyl-[acyl-carrier-protein] dehydratase (n-C10:0), EC 2.3.1.-, 2.3.1.85, 2.3.1.86, 4.2.1.58, 4.2.1.59, 4.2.1.60, 4.2.1.61
   (R)-3-Hydroxydecanoyl-[acyl-carrier protein] => H2O + Trans-Dec-2-enoyl-[acyl-carrier protein]  (cytosol)
   Genes: b0954_missing or HN00_RS04745
   KEGG R04535; MetaNetX MNXR94876

37. Enoyl-[acyl-carrier-protein] reductase (NADH) (n-C10:0), EC 2.3.1.-
   H+ + NADH + Trans-Dec-2-enoyl-[acyl-carrier protein] => Decanoyl-ACP (n-C10:0ACP) + NAD+  (cytosol)
   Genes: HN00_RS04725
   MetaNetX MNXR97845

38. 3-oxoacyl-[acyl-carrier-protein] synthase (n-C12:0), EC 2.3.1.86
   Decanoyl-ACP (n-C10:0ACP) + H+ + Malonyl acyl carrier protein => 3-Oxododecanoyl-[acyl-carrier protein] + Acyl carrier protein + CO2  (cytosol)
   Genes: HN00_RS04755 or b2323_missing
   MetaNetX MNXR94955

39. 3-oxoacyl-[acyl-carrier-protein] reductase (n-C12:0), EC 1.1.1.100, 2.3.1.-, 2.3.1.85, 2.3.1.86
   3-Oxododecanoyl-[acyl-carrier protein] + H+ + NADPH <=> (R)-3-Hydroxydodecanoyl-[acyl-carrier protein] + NADP+  (cytosol)
   Genes: HN00_RS04760
   KEGG R04964; MetaNetX MNXR94942

40. 3-hydroxyacyl-[acyl-carrier-protein] dehydratase (n-C12:0), EC 2.3.1.-, 2.3.1.85, 2.3.1.86, 4.2.1.58, 4.2.1.59, 4.2.1.60, 4.2.1.61
   (R)-3-Hydroxydodecanoyl-[acyl-carrier protein] => H2O + Trans-Dodec-2-enoyl-[acyl-carrier protein]  (cytosol)
   Genes: HN00_RS04745 or b0954_missing
   KEGG R04965; MetaNetX MNXR94877

41. Enoyl-[acyl-carrier-protein] reductase (NADH) (n-C12:0), EC 2.3.1.-
   H+ + NADH + Trans-Dodec-2-enoyl-[acyl-carrier protein] => Dodecanoyl-ACP (n-C12:0ACP) + NAD+  (cytosol)
   Genes: HN00_RS04725
   MetaNetX MNXR97847

42. 3-oxoacyl-[acyl-carrier-protein] synthase (n-C14:0), EC 2.3.1.86
   Dodecanoyl-ACP (n-C12:0ACP) + H+ + Malonyl acyl carrier protein => 3-Oxotetradecanoyl-[acyl-carrier protein] + Acyl carrier protein + CO2  (cytosol)
   Genes: b2323_missing or HN00_RS04755
   MetaNetX MNXR94957

43. 3-oxoacyl-[acyl-carrier-protein] reductase (n-C14:0), EC 1.1.1.100, 2.3.1.-, 2.3.1.85, 2.3.1.86
   3-Oxotetradecanoyl-[acyl-carrier protein] + H+ + NADPH <=> (R)-3-Hydroxytetradecanoyl-[acyl-carrier protein] + NADP+  (cytosol)
   Genes: HN00_RS04760
   KEGG R04566; MetaNetX MNXR94944

44. 3-hydroxyacyl-[acyl-carrier-protein] dehydratase (n-C14:0), EC 2.3.1.-, 2.3.1.85, 2.3.1.86, 4.2.1.59, 4.2.1.61
   (R)-3-Hydroxytetradecanoyl-[acyl-carrier protein] => H2O + Trans-Tetradec-2-enoyl-[acyl-carrier protein]  (cytosol)
   Genes: b0954_missing or HN00_RS04745
   KEGG R04568; MetaNetX MNXR94879

45. Enoyl-[acyl-carrier-protein] reductase (NADH) (n-C14:0), EC 2.3.1.-
   H+ + NADH + Trans-Tetradec-2-enoyl-[acyl-carrier protein] => Myristoyl-ACP (n-C14:0ACP) + NAD+  (cytosol)
   Genes: HN00_RS04725
   MetaNetX MNXR97851

46. 3-oxoacyl-[acyl-carrier-protein] synthase (n-C16:0), EC 2.3.1.86
   H+ + Malonyl acyl carrier protein + Myristoyl-ACP (n-C14:0ACP) => 3-Oxohexadecanoyl-[acyl-carrier protein] + Acyl carrier protein + CO2  (cytosol)
   Genes: b2323_missing or HN00_RS04755
   MetaNetX MNXR94959

47. 3-oxoacyl-[acyl-carrier-protein] reductase (n-C16:0), EC 1.1.1.100, 2.3.1.-, 2.3.1.85, 2.3.1.86
   3-Oxohexadecanoyl-[acyl-carrier protein] + H+ + NADPH <=> R-3-hydroxypalmitoyl-[acyl-carrier protein] + NADP+  (cytosol)
   Genes: HN00_RS04760
   KEGG R04543; MetaNetX MNXR94946

48. 3-hydroxyacyl-[acyl-carrier-protein] dehydratase (n-C16:0), EC 2.3.1.-, 2.3.1.85, 2.3.1.86, 4.2.1.59, 4.2.1.61
   R-3-hydroxypalmitoyl-[acyl-carrier protein] => H2O + Trans-Hexadec-2-enoyl-[acyl-carrier protein]  (cytosol)
   Genes: b0954_missing or HN00_RS04745
   KEGG R04544; MetaNetX MNXR94881

49. Enoyl-[acyl-carrier-protein] reductase (NADH) (n-C16:0), EC 1.3.1.9
   H+ + NADH + Trans-Hexadec-2-enoyl-[acyl-carrier protein] => NAD+ + Palmitoyl-ACP (n-C16:0ACP)  (cytosol)
   Genes: HN00_RS04725
   MetaNetX MNXR97855

50. 3-oxoacyl-[acyl-carrier-protein] synthase (n-C18:0), EC 2.3.1.41
   H+ + Malonyl acyl carrier protein + Palmitoyl-ACP (n-C16:0ACP) => 3-Oxooctadecanoyl-[acyl-carrier protein] + Acyl carrier protein + CO2  (cytosol)
   Genes: HN00_RS04755 or b2323_missing
   MetaNetX MNXR94961

51. 3-oxoacyl-[acyl-carrier-protein] reductase (n-C18:0), EC 1.1.1.100
   3-Oxooctadecanoyl-[acyl-carrier protein] + H+ + NADPH <=> (R)-3-Hydroxyoctadecanoyl-[acyl-carrier protein] + NADP+  (cytosol)
   Genes: HN00_RS04760
   MetaNetX MNXR94948

52. 3-hydroxyacyl-[acyl-carrier-protein] dehydratase (n-C18:0), EC 2.3.1.-, 4.2.1.-, 4.2.1.61
   (R)-3-Hydroxyoctadecanoyl-[acyl-carrier protein] => H2O + Trans-octadec-2-enoyl-[acyl-carrier protein]  (cytosol)
   Genes: b0954_missing or HN00_RS04745
   KEGG R07764; MetaNetX MNXR94883

53. Enoyl-[acyl-carrier-protein] reductase (NADH) (n-C18:0), EC 1.3.1.9
   H+ + NADH + Trans-octadec-2-enoyl-[acyl-carrier protein] => NAD+ + Octadecanoyl-ACP (n-C18:0ACP)  (cytosol)
   Genes: HN00_RS04725
   MetaNetX MNXR97859

54. Enoyl-[acyl-carrier-protein] reductase (NADPH) (n-C18:0), EC 1.3.1.10
   H+ + NADPH + Trans-octadec-2-enoyl-[acyl-carrier protein] => NADP+ + Octadecanoyl-ACP (n-C18:0ACP)  (cytosol)
   Genes: HN00_RS04725
   MetaNetX MNXR97860

55. Enoyl-[acyl-carrier-protein] reductase (NADPH) (n-C16:0), EC 1.3.1.10
   H+ + NADPH + Trans-Hexadec-2-enoyl-[acyl-carrier protein] => NADP+ + Palmitoyl-ACP (n-C16:0ACP)  (cytosol)
   Genes: HN00_RS04725
   MetaNetX MNXR97856

56. Enoyl-[acyl-carrier-protein] reductase (NADPH) (n-C14:0), EC 2.3.1.86
   H+ + NADPH + Trans-Tetradec-2-enoyl-[acyl-carrier protein] => Myristoyl-ACP (n-C14:0ACP) + NADP+  (cytosol)
   Genes: HN00_RS04725
   MetaNetX MNXR97852

57. Enoyl-[acyl-carrier-protein] reductase (NADPH) (n-C12:0), EC 2.3.1.86
   H+ + NADPH + Trans-Dodec-2-enoyl-[acyl-carrier protein] => Dodecanoyl-ACP (n-C12:0ACP) + NADP+  (cytosol)
   Genes: HN00_RS04725
   MetaNetX MNXR97848

58. Enoyl-[acyl-carrier-protein] reductase (NADPH) (n-C10:0), EC 2.3.1.86
   H+ + NADPH + Trans-Dec-2-enoyl-[acyl-carrier protein] => Decanoyl-ACP (n-C10:0ACP) + NADP+  (cytosol)
   Genes: HN00_RS04725
   MetaNetX MNXR97846

59. Enoyl-[acyl-carrier-protein] reductase (NADPH) (n-C8:0), EC 2.3.1.86
   H+ + NADPH + Trans-Oct-2-enoyl-[acyl-carrier protein] => NADP+ + Octanoyl acyl carrier protein  (cytosol)
   Genes: HN00_RS04725
   MetaNetX MNXR97868

60. Enoyl-[acyl-carrier-protein] reductase (NADPH) (n-C6:0), EC 2.3.1.86
   H+ + NADPH + Trans-Hex-2-enoyl-[acyl-carrier protein] => Hexanoyl acyl carrier protein + NADP+  (cytosol)
   Genes: HN00_RS04725
   MetaNetX MNXR97866

61. Enoyl-[acyl-carrier-protein] reductase (NADPH) (n-C4:0), EC 2.3.1.86
   But 2 enoyl acyl carrier protein + H+ + NADPH => Butyryl acyl carrier protein + NADP+  (cytosol)
   Genes: HN00_RS04725
   MetaNetX MNXR97864

62. D-alanine-D-alanine ligase (reversible), EC 6.3.2.4
   2 D-Alanine + ATP <=> ADP + D-Alanyl-D-alanine + H+ + Phosphate  (cytosol)
   Genes: HN00_RS01685 or b0092_missing
   Rhea 11224, 11225; KEGG R01150; MetaNetX MNXR95678

63. UDP-N-acetylmuramoyl-L-alanyl-D-glutamyl-meso-2,6-diaminopimeloyl-D-alanyl-D-alanine synthetase, EC 6.3.2.10
   D-Alanyl-D-alanine + ATP + UDP-N-acetylmuramoyl-L-alanyl-D-gamma-glutamyl-meso-2,6-diaminopimelate => ADP + H+ + Phosphate + UDP-N-acetylmuramoyl-L-alanyl-D-glutamyl-meso-2,6-diaminopimeloyl-D-alanyl-D-alanine  (cytosol)
   Genes: HN00_RS02475
   MetaNetX MNXR105094

64. Phospho-N-acetylmuramoyl-pentapeptide-transferase (meso-2,6-diaminopimelate), EC 2.7.8.13
   Undecaprenyl phosphate + UDP-N-acetylmuramoyl-L-alanyl-D-glutamyl-meso-2,6-diaminopimeloyl-D-alanyl-D-alanine => Undecaprenyl-diphospho-N-acetylmuramoyl-L-alanyl-D-glutamyl-meso-2,6-diaminopimeloyl-D-alanyl-D-alanine + UMP  (cytosol)
   Genes: HN00_RS03750
   MetaNetX MNXR102373

65. UDP-N-acetylglucosamine-N-acetylmuramyl-(pentapeptide)pyrophosphoryl-undecaprenol N-acetylglucosamine transferase, EC 2.4.1.227
   UDP-N-acetyl-D-glucosamine + Undecaprenyl-diphospho-N-acetylmuramoyl-L-alanyl-D-glutamyl-meso-2,6-diaminopimeloyl-D-alanyl-D-alanine => H+ + Undecaprenyl-diphospho-N-acetylmuramoyl-(N-acetylglucosamine)-L-ala-D-glu-meso-2,6-diaminopimeloyl-D-ala-D-ala + UDP  (cytosol)
   Genes: HN00_RS03760
   MetaNetX MNXR105037

66. Undecaprenyl-phosphate glucose phosphotransferase
   Undecaprenyl phosphate + UDPglucose <=> Undecaprenol-diphosphate-glucose + UMP  (cytosol)
   Genes: HN00_RS05285

67. Glucosamine-1-phosphate N-acetyltransferase, EC 2.3.1.157, 2.3.1.4
   Acetyl-CoA + D-Glucosamine 1-phosphate => N-Acetyl-D-glucosamine 1-phosphate + CoA + H+  (cytosol)
   Genes: HN00_RS02595
   MetaNetX MNXR99841

68. UDP-N-acetylglucosamine diphosphorylase, EC 2.7.7.23
   N-Acetyl-D-glucosamine 1-phosphate + H+ + UTP => Diphosphate + UDP-N-acetyl-D-glucosamine  (cytosol)
   Genes: HN00_RS02595
   MetaNetX MNXR105033

69. UDP-N-acetylglucosamine 2-epimerase, EC 5.1.3.14
   UDP-N-acetyl-D-glucosamine <=> UDP-N-acetyl-D-mannosamine  (cytosol)
   Genes: HN00_RS00815 or HN00_RS00130
   Rhea 17213, 17214; KEGG R00420; MetaNetX MNXR105024

70. UDP-N-acetylglucosamine 1-carboxyvinyltransferase, EC 2.5.1.7
   Phosphoenolpyruvate + UDP-N-acetyl-D-glucosamine => Phosphate + UDP-N-acetyl-3-O-(1-carboxyvinyl)-D-glucosamine  (cytosol)
   Genes: HN00_RS01660 or HN00_RS02540
   Rhea 18681, 18682; KEGG R00660; MetaNetX MNXR105032

71. UDP-N-acetylenolpyruvoylglucosamine reductase, EC 1.3.1.98
   H+ + NADPH + UDP-N-acetyl-3-O-(1-carboxyvinyl)-D-glucosamine => NADP+ + UDP-N-acetylmuramate  (cytosol)
   Genes: HN00_RS01280
   Rhea 12248, 12249; KEGG R03192; MetaNetX MNXR105041

72. UDP-N-acetylmuramoyl-L-alanine synthetase, EC 6.3.2.8
   L-Alanine + ATP + UDP-N-acetylmuramate => ADP + H+ + Phosphate + UDP-N-acetylmuramoyl-L-alanine  (cytosol)
   Genes: HN00_RS06410
   Rhea 23372, 23373; KEGG R03193; MetaNetX MNXR105039

73. UDP-N-acetylmuramoyl-L-alanyl-D-glutamate synthetase, EC 6.3.2.9
   ATP + D-Glutamate + UDP-N-acetylmuramoyl-L-alanine => ADP + H+ + Phosphate + UDP-N-acetylmuramoyl-L-alanyl-D-glutamate  (cytosol)
   Genes: HN00_RS03755
   Rhea 16429, 16430; KEGG R02783; MetaNetX MNXR105038

74. UDP-N-acetylmuramoyl-L-alanyl-D-glutamyl-meso-2,6-diaminopimelate synthetase, EC 6.3.2.13
   Meso-2,6-Diaminoheptanedioate + ATP + UDP-N-acetylmuramoyl-L-alanyl-D-glutamate => ADP + H+ + Phosphate + UDP-N-acetylmuramoyl-L-alanyl-D-gamma-glutamyl-meso-2,6-diaminopimelate  (cytosol)
   Genes: HN00_RS04315 or HN00_RS01560
   MetaNetX MNXR105013

75. glucose-1-phosphate thymidylyltransferase
   DTTP + D-Glucose 1-phosphate + H+ => DTDPglucose + Diphosphate  (cytosol)
   Genes: HN00_RS00025

76. DTDPglucose 4,6-dehydratase, EC 4.2.1.46
   DTDPglucose => DTDP-4-dehydro-6-deoxy-D-glucose + H2O  (cytosol)
   Genes: HN00_RS05235 or b2041_missing
   Rhea 17221, 17222; KEGG R06513; MetaNetX MNXR104761

77. DTDP-4-dehydrorhamnose 3,5-epimerase, EC 5.1.3.13
   DTDP-4-dehydro-6-deoxy-D-glucose <=> dTDP-4-dehydro-6-deoxy-L-mannose  (cytosol)
   Genes: LLMG_RS01095_missing
   Rhea 16969, 16970; KEGG R06514; MetaNetX MNXR104759

78. dTDP-4-dehydrorhamnose reductase, EC 1.1.1.133
   dTDP-4-dehydro-6-deoxy-L-mannose [cytosol] + H+ [cytosol] + NADPH [cytosol] => dTDP 6 deoxy L mannose [default] + NADP+ [cytosol]
   Genes: HN00_RS05230
   Rhea 21796, 21797; KEGG R02777; MetaNetX MNXR104760

79. UTP-glucose-1-phosphate uridylyltransferase (irreversible), EC 2.7.7.64, 2.7.7.9
   D-Glucose 1-phosphate + H+ + UTP <=> Diphosphate + UDPglucose  (cytosol)
   Genes: HN00_RS01100
   Rhea 19889, 19890; KEGG R00289; MetaNetX MNXR100022

80. Glutamine-fructose-6-phosphate transaminase, EC 2.6.1.16
   D-Fructose 6-phosphate + L-Glutamine => D-Glucosamine 6-phosphate + L-Glutamate  (cytosol)
   Genes: HN00_RS01315
   MetaNetX MNXR100107

81. Phosphoglucosamine mutase, EC 5.4.2.10
   D-Glucosamine 1-phosphate <=> D-Glucosamine 6-phosphate  (cytosol)
   Genes: HN00_RS01310
   Rhea 23424, 23425; KEGG R02060; MetaNetX MNXR102526

82. Glutamate racemase, EC 5.1.1.3
   D-Glutamate <=> L-Glutamate  (cytosol)
   Genes: LLMG_RS06010_missing
   Rhea 12813, 12814; KEGG R00260; MetaNetX MNXR100288

83. Myo-inositol 1-phosphatase, EC 3.1.3.25
   H2O + 1D-myo-Inositol 1-phosphate => Myo-Inositol + Phosphate  (cytosol)
   Genes: HN00_RS09330 or HN00_RS06620
   Rhea 27670, 27671; KEGG R01185; MetaNetX MNXR101570

84. Undecaprenyl-diphosphatase
   H2O + Undecaprenyl diphosphate => H+ + Phosphate + Undecaprenyl phosphate  (cytosol)
   Rhea 17069, 17070; MetaNetX MNXR105042

85. ?-D-xyloside xylohydrolase
   H2O + Isoprimeverose => D-Glucose + D-Xylose  (cytosol)
   Genes: HN00_RS03325

Subsystem: Cell Envelope Biosynthesis